A KEGG organism pathway
Organism: Sphingopyxis sp. 113P3 (Prokaryotes > Bacteria > Alphaproteobacteria > Sphingopyxis)
Derived from the reference map by orthology, which does not show that the pathway is active here.

## Reactions
- trans-Cinnamate => cis-3-(3-Carboxyethenyl)-3,5-cyclohexadiene-1,2-diol. trans-Cinnamate + Oxygen + NADH + H+ <=> cis-3-(3-Carboxyethenyl)-3,5-cyclohexadiene-1,2-diol + NAD+ (R06783, EC 1.14.12.19). Catalysed by 3-phenylpropionate/trans-cinnamate dioxygenase ferredoxin reductase component: LH20_06665, LH20_08040.
- trans-3-Hydroxycinnamate => trans-2,3-Dihydroxycinnamate. trans-3-Hydroxycinnamate + Oxygen + NADH + H+ <=> trans-2,3-Dihydroxycinnamate + H2O + NAD+ (R06787, EC 1.14.13.127). Catalysed by 3-(3-hydroxy-phenyl)propionate hydroxylase: LH20_19515.
- trans-2,3-Dihydroxycinnamate => 2-Hydroxy-6-ketononatrienedioate. trans-2,3-Dihydroxycinnamate + Oxygen <=> 2-Hydroxy-6-ketononatrienedioate (R06788, EC 1.13.11.16). Catalysed by 2,3-dihydroxyphenylpropionate 1,2-dioxygenase: LH20_19530.
- 2-Hydroxy-2,4-pentadienoate => 4-Hydroxy-2-oxopentanoate. 2-Hydroxy-2,4-pentadienoate + H2O <=> 4-Hydroxy-2-oxopentanoate (R02601, EC 4.2.1.80). Catalysed by 2-keto-4-pentenoate hydratase: LH20_00340, LH20_18745.
- 2-(1,2-Epoxy-1,2-dihydrophenyl)acetyl-CoA <=> 2-Oxepin-2(3H)-ylideneacetyl-CoA (R09837, EC 5.3.3.18). Catalysed by 2-(1,2-epoxy-1,2-dihydrophenyl)acetyl-CoA isomerase: LH20_08295, LH20_08645, LH20_19495.
- 3-Oxo-5,6-dehydrosuberyl-CoA => 5-Carboxy-2-pentenoyl-CoA. 3-Oxo-5,6-dehydrosuberyl-CoA + CoA <=> 5-Carboxy-2-pentenoyl-CoA + Acetyl-CoA (R09839, EC 2.3.1.223). Catalysed by 2-(1,2-epoxy-1,2-dihydrophenyl)acetyl-CoA isomerase: LH20_08295, LH20_08645, LH20_19495.
- 5-Carboxy-2-pentenoyl-CoA => (3S)-3-Hydroxyadipyl-CoA. 5-Carboxy-2-pentenoyl-CoA + H2O <=> (3S)-3-Hydroxyadipyl-CoA (R06942, EC 4.2.1.17). Catalysed by enoyl-CoA hydratase: LH20_18700.
- (3S)-3-Hydroxyadipyl-CoA => 3-Oxoadipyl-CoA. (3S)-3-Hydroxyadipyl-CoA + NAD+ <=> 3-Oxoadipyl-CoA + NADH + H+ (R06941, EC 1.1.1.157). Catalysed by 3-hydroxybutyryl-CoA dehydrogenase: LH20_18575.
- 3-(2,3-Dihydroxyphenyl)propanoate => 2-Hydroxy-6-oxonona-2,4-diene-1,9-dioate. 3-(2,3-Dihydroxyphenyl)propanoate + Oxygen <=> 2-Hydroxy-6-oxonona-2,4-diene-1,9-dioate (R04376, EC 1.13.11.16). Catalysed by 2,3-dihydroxyphenylpropionate 1,2-dioxygenase: LH20_19530.
- 3-(3-Hydroxyphenyl)propanoic acid => 3-(2,3-Dihydroxyphenyl)propanoate. 3-(3-Hydroxyphenyl)propanoic acid + Oxygen + NADH + H+ <=> 3-(2,3-Dihydroxyphenyl)propanoate + H2O + NAD+ (R06786, EC 1.14.13.127). Catalysed by 3-(3-hydroxy-phenyl)propionate hydroxylase: LH20_19515.
- Phenylpropanoate => cis-3-(Carboxy-ethyl)-3,5-cyclo-hexadiene-1,2-diol. Phenylpropanoate + Oxygen + NADH + H+ <=> cis-3-(Carboxy-ethyl)-3,5-cyclo-hexadiene-1,2-diol + NAD+ (R06782, EC 1.14.12.19). Catalysed by 3-phenylpropionate/trans-cinnamate dioxygenase ferredoxin reductase component: LH20_06665, LH20_08040.
- Phenylpyruvate <=> L-Phenylalanine. L-Phenylalanine + 2-Oxoglutarate <=> Phenylpyruvate + L-Glutamate (R00694, EC 2.6.1.1, 2.6.1.9). Catalysed by aspartate aminotransferase: LH20_02160, LH20_14080; histidinol-phosphate aminotransferase: LH20_20760.
- D-Phenylalanine => Phenylpyruvate. D-Phenylalanine + H2O + Quinone <=> Phenylpyruvate + Ammonia + Hydroquinone (R01374, EC 1.4.5.1). Catalysed by D-amino-acid dehydrogenase: LH20_00980, LH20_01345.
- Phenylpyruvate => 2-Hydroxyphenylacetate. Phenylpyruvate + Oxygen <=> 2-Hydroxyphenylacetate + CO2 (R01372, EC 1.13.11.27). Catalysed by 4-hydroxyphenylpyruvate dioxygenase: LH20_01025.
- 2-Phenylacetamide => Phenylacetic acid. 2-Phenylacetamide + H2O <=> Phenylacetic acid + Ammonia (R02540, EC 3.5.1.4). Catalysed by amidase: LH20_01525.
- L-Phenylalanine => 2-Phenylacetamide. L-Phenylalanine + Oxygen <=> 2-Phenylacetamide + CO2 (R00698, EC 1.11.1.21). Catalysed by catalase-peroxidase: LH20_14355.
- L-Phenylalanine => L-Tyrosine. Tetrahydrobiopterin + L-Phenylalanine + Oxygen <=> Dihydrobiopterin + L-Tyrosine + H2O (R01795, EC 1.14.16.1). Catalysed by phenylalanine-4-hydroxylase: LH20_08380, LH20_13750.

Name of this pathway: Phenylalanine metabolism - Sphingopyxis sp. 113P3
KEGG pathway sphp00360
Class: Metabolism > Amino acid metabolism
